One subsystem of EMBL GEMs Algibacter alginicilyticus HZ22, a genome-scale metabolic model of Algibacter alginicilyticus HZ22: 3 reactions and 2 genes.
The model file names no subsystems; reactions are grouped by the subsystem or pathway that their identifiers have in BiGG, VMH, KEGG or MetaCyc, so a group may be only a fragment of its pathway.

1. Glycine C acetyltransferase  irreversible, EC 2.3.1.37
   L-2-Amino-3-oxobutanoate + CoA => Acetyl-CoA + Glycine  (cytosol)
   Genes: WP_054730809.1

2. L-allo-Threonine Aldolase, EC 4.1.2.5
   L-Allo-threonine => Acetaldehyde + Glycine  (cytosol)
   Genes: WP_054724887.1

3. Threonine aldolase, EC 4.1.2.5
   L-Threonine => Acetaldehyde + Glycine  (cytosol)
   Genes: WP_054724887.1

Genes: WP_054730809.1, WP_054724887.1

Subsystem: Glycine, serine, alanine, and threonine metabolism